# Biosynthesis of amino acids - Saccharothrix sp. 6-C
KEGG pathway sacx01230
Organism: Saccharothrix sp. 6-C (Prokaryotes > Bacteria > Actinomycetota > Saccharothrix)
The steps and any description are KEGG's general ones. This genome's genes are matched to them by orthology.
Only part of this genome's gene assignments is listed here.
Class: Pathway map

## Valine/isoleucine biosynthesis, pyruvate => valine / 2-oxobutanoate => isoleucine (module M00019, complete in this genome)
1) Pyruvate => (S)-2-Acetolactate. (S)-2-Acetolactate + CO2 <=> 2 Pyruvate (R00226, EC 2.2.1.6). Catalysed by acetolactate synthase I/III small subunit: ilvN (IOD16_29925).
2) (S)-2-Acetolactate <=> 3-Hydroxy-3-methyl-2-oxobutanoic acid (R05071, EC 1.1.1.86). Catalysed by ketol-acid reductoisomerase: ilvC (IOD16_29920).
3) 3-Hydroxy-3-methyl-2-oxobutanoic acid => (R)-2,3-Dihydroxy-3-methylbutanoate. (R)-2,3-Dihydroxy-3-methylbutanoate + NADP+ <=> 3-Hydroxy-3-methyl-2-oxobutanoic acid + NADPH + H+ (R04440, EC 1.1.1.86). Catalysed by ketol-acid reductoisomerase: ilvC.
Alternative to steps 2-3: (S)-2-Acetolactate => (R)-2,3-Dihydroxy-3-methylbutanoate. (R)-2,3-Dihydroxy-3-methylbutanoate + NADP+ <=> (S)-2-Acetolactate + NADPH + H+ (R04439, EC 1.1.1.86). Catalysed by ketol-acid reductoisomerase: ilvC.
4) (R)-2,3-Dihydroxy-3-methylbutanoate => 3-Methyl-2-oxobutanoic acid. (R)-2,3-Dihydroxy-3-methylbutanoate <=> 3-Methyl-2-oxobutanoic acid + H2O (R04441, EC 4.2.1.9). Catalysed by dihydroxy-acid dehydratase: ilvD (IOD16_20150), ilvD (IOD16_29945).
5) 3-Methyl-2-oxobutanoic acid <=> L-Valine. Reaction R01214.
6) New starting compound: 2-Oxobutanoate => (S)-2-Aceto-2-hydroxybutanoate. Pyruvate + 2-Oxobutanoate <=> (S)-2-Aceto-2-hydroxybutanoate + CO2 (R08648, EC 2.2.1.6). Catalysed by acetolactate synthase I/III small subunit: ilvN.
7) (S)-2-Aceto-2-hydroxybutanoate <=> (R)-3-Hydroxy-3-methyl-2-oxopentanoate (R05069, EC 1.1.1.86). Catalysed by ketol-acid reductoisomerase: ilvC.
8) (R)-3-Hydroxy-3-methyl-2-oxopentanoate => (R)-2,3-Dihydroxy-3-methylpentanoate. (R)-2,3-Dihydroxy-3-methylpentanoate + NADP+ <=> (R)-3-Hydroxy-3-methyl-2-oxopentanoate + NADPH + H+ (R05068, EC 1.1.1.86). Catalysed by ketol-acid reductoisomerase: ilvC.
9) (R)-2,3-Dihydroxy-3-methylpentanoate => (S)-3-Methyl-2-oxopentanoic acid. (R)-2,3-Dihydroxy-3-methylpentanoate <=> (S)-3-Methyl-2-oxopentanoic acid + H2O (R05070, EC 4.2.1.9). Catalysed by dihydroxy-acid dehydratase: ilvD.
10) (S)-3-Methyl-2-oxopentanoic acid <=> L-Isoleucine. Reaction R02199.

## Histidine biosynthesis, PRPP => histidine (module M00026, complete in this genome)
1) 5-Phospho-alpha-D-ribose 1-diphosphate => 1-(5-Phospho-D-ribosyl)-ATP. Reaction R01071.
2) 1-(5-Phospho-D-ribosyl)-ATP => Phosphoribosyl-AMP. Reaction R04035.
3) Phosphoribosyl-AMP => 5-(5-Phospho-D-ribosylaminoformimino)-1-(5-phosphoribosyl)-imidazole-4-carboxamide. Phosphoribosyl-AMP + H2O <=> 5-(5-Phospho-D-ribosylaminoformimino)-1-(5-phosphoribosyl)-imidazole-4-carboxamide (R04037, EC 3.5.4.19). Catalysed by phosphoribosyl-AMP cyclohydrolase: hisI (IOD16_28250).
4) 5-(5-Phospho-D-ribosylaminoformimino)-1-(5-phosphoribosyl)-imidazole-4-carboxamide <=> N-(5'-Phospho-D-1'-ribulosylformimino)-5-amino-1-(5''-phospho-D-ribosyl)-4-imidazolecarboxamide (R04640, EC 5.3.1.16). Catalysed by phosphoribosyl isomerase A: priA (IOD16_28280).
5) N-(5'-Phospho-D-1'-ribulosylformimino)-5-amino-1-(5''-phospho-D-ribosyl)-4-imidazolecarboxamide => D-erythro-1-(Imidazol-4-yl)glycerol 3-phosphate. N-(5'-Phospho-D-1'-ribulosylformimino)-5-amino-1-(5''-phospho-D-ribosyl)-4-imidazolecarboxamide + L-Glutamine <=> D-erythro-1-(Imidazol-4-yl)glycerol 3-phosphate + 1-(5'-Phosphoribosyl)-5-amino-4-imidazolecarboxamide + L-Glutamate (R04558, EC 4.3.2.10). Catalysed by imidazole glycerol-phosphate synthase subunit HisF: hisF (IOD16_28260); imidazole glycerol-phosphate synthase subunit HisH: hisH (IOD16_28285).
6) D-erythro-1-(Imidazol-4-yl)glycerol 3-phosphate => 3-(Imidazol-4-yl)-2-oxopropyl phosphate. D-erythro-1-(Imidazol-4-yl)glycerol 3-phosphate <=> 3-(Imidazol-4-yl)-2-oxopropyl phosphate + H2O (R03457, EC 4.2.1.19). Catalysed by imidazoleglycerol-phosphate dehydratase: hisB (IOD16_28325).
7) 3-(Imidazol-4-yl)-2-oxopropyl phosphate => L-Histidinol phosphate. Reaction R03243.
8) L-Histidinol phosphate => L-Histidinol. L-Histidinol phosphate + H2O <=> L-Histidinol + Orthophosphate (R03013, EC 3.1.3.15). Catalysed by histidinol-phosphatase: hisN (IOD16_32380).
9) L-Histidinol => L-Histidinal. L-Histidinol + NAD+ <=> L-Histidinal + NADH + H+ (R03012, EC 1.1.1.23). Catalysed by histidinol dehydrogenase: hisD (IOD16_28335).
10) L-Histidinal => L-Histidine. L-Histidinal + H2O + NAD+ <=> L-Histidine + NADH + H+ (R01163, EC 1.1.1.23). Catalysed by histidinol dehydrogenase: hisD.

## Ornithine biosynthesis, glutamate => ornithine (module M00028, complete in this genome)
1) L-Glutamate => N-Acetyl-L-glutamate. Acetyl-CoA + L-Glutamate <=> CoA + N-Acetyl-L-glutamate (R00259, EC 2.3.1.1). Catalysed by glutamate N-acetyltransferase / amino-acid N-acetyltransferase: argJ (IOD16_26890).
2) N-Acetyl-L-glutamate => N-Acetyl-L-glutamate 5-phosphate. ATP + N-Acetyl-L-glutamate <=> ADP + N-Acetyl-L-glutamate 5-phosphate (R02649, EC 2.7.2.8). Catalysed by acetylglutamate kinase: argB (IOD16_26885).
3) N-Acetyl-L-glutamate 5-phosphate => N-Acetyl-L-glutamate 5-semialdehyde. Reaction R03443.
4) N-Acetyl-L-glutamate 5-semialdehyde => N-Acetylornithine. Reaction R02283.
5) N-Acetylornithine => L-Ornithine. N-Acetylornithine + L-Glutamate <=> L-Ornithine + N-Acetyl-L-glutamate (R02282, EC 2.3.1.35). Catalysed by glutamate N-acetyltransferase / amino-acid N-acetyltransferase: argJ.

## Arginine biosynthesis, ornithine => arginine (module M00844, complete in this genome)
1) Carbamoyl phosphate + L-Ornithine => L-Citrulline. Carbamoyl phosphate + L-Ornithine <=> Orthophosphate + L-Citrulline (R01398, EC 2.1.3.3). Catalysed by ornithine carbamoyltransferase: argF (IOD16_26875).
2) L-Citrulline + L-Aspartate => N-(L-Arginino)succinate. ATP + L-Citrulline + L-Aspartate <=> AMP + Diphosphate + N-(L-Arginino)succinate (R01954, EC 6.3.4.5). Catalysed by argininosuccinate synthase: argG (IOD16_21830).
3) N-(L-Arginino)succinate => L-Arginine + Fumarate. N-(L-Arginino)succinate <=> Fumarate + L-Arginine (R01086, EC 4.3.2.1). Catalysed by argininosuccinate lyase: argH (IOD16_26860).

## Citrate cycle, first carbon oxidation, oxaloacetate => 2-oxoglutarate (module M00010, complete in this genome)
1) Oxaloacetate + Acetyl-CoA => Citrate. Citrate + CoA <=> Acetyl-CoA + H2O + Oxaloacetate (R00351, EC 2.3.3.1). Catalysed by citrate synthase: IOD16_39375.
2) Citrate => Isocitrate. Reaction R01325 then R01900 or R01324.
3) Isocitrate => 2-Oxoglutarate. Isocitrate + NADP+ <=> Oxalosuccinate + NADPH + H+ (R01899, EC 1.1.1.42). Catalysed by isocitrate dehydrogenase: IOD16_32905. Then: Oxalosuccinate <=> 2-Oxoglutarate + CO2 (R00268, EC 1.1.1.42). Catalysed by isocitrate dehydrogenase: IOD16_32905. Alternatively: Isocitrate + NADP+ <=> 2-Oxoglutarate + CO2 + NADPH + H+ (R00267, EC 1.1.1.42). Catalysed by isocitrate dehydrogenase: IOD16_32905.

## Proline biosynthesis, glutamate => proline (module M00015, complete in this genome)
1) L-Glutamate => L-Glutamyl 5-phosphate. ATP + L-Glutamate <=> ADP + L-Glutamyl 5-phosphate (R00239, EC 2.7.2.11). Catalysed by glutamate 5-kinase: IOD16_03890.
2) L-Glutamyl 5-phosphate => L-Glutamate 5-semialdehyde. Reaction R03313.
3) L-Glutamate 5-semialdehyde => (S)-1-Pyrroline-5-carboxylate. L-Glutamate 5-semialdehyde <=> (S)-1-Pyrroline-5-carboxylate + H2O (R03314). Non-enzymatic.
4) (S)-1-Pyrroline-5-carboxylate => L-Proline. L-Proline + NADP+ <=> (S)-1-Pyrroline-5-carboxylate + NADPH + H+ (R01251, EC 1.5.1.2). Catalysed by pyrroline-5-carboxylate reductase: proC (IOD16_34515).

## Serine biosynthesis, glycerate-3P => serine (module M00020, partly present)
1) 3-Phospho-D-glycerate <=> 3-Phosphonooxypyruvate. 3-Phospho-D-glycerate + NAD+ <=> 3-Phosphonooxypyruvate + NADH + H+ (R01513, EC 1.1.1.95). Catalysed by D-3-phosphoglycerate dehydrogenase / 2-oxoglutarate reductase: IOD16_29910.
2) 3-Phosphonooxypyruvate <=> O-Phospho-L-serine. Reaction R04173.
3) O-Phospho-L-serine => L-Serine. O-Phospho-L-serine + H2O <=> L-Serine + Orthophosphate (R00582, EC 3.1.3.3). Catalysed by phosphoserine phosphatase: serB (IOD16_02835).

## Further reactions
L-Aspartate 4-semialdehyde => (2S,4S)-4-Hydroxy-2,3,4,5-tetrahydrodipicolinate. L-Aspartate 4-semialdehyde + Pyruvate <=> (2S,4S)-4-Hydroxy-2,3,4,5-tetrahydrodipicolinate + H2O (R10147, EC 4.3.3.7). Catalysed by 4-hydroxy-tetrahydrodipicolinate synthase: dapA (IOD16_28820).
meso-2,6-Diaminoheptanedioate => L-Lysine. meso-2,6-Diaminoheptanedioate <=> L-Lysine + CO2 (R00451, EC 4.1.1.20). Catalysed by diaminopimelate decarboxylase: lysA (IOD16_30760).
2,3,4,5-Tetrahydrodipicolinate => N-Succinyl-2-L-amino-6-oxoheptanedioate. Succinyl-CoA + 2,3,4,5-Tetrahydrodipicolinate + H2O <=> CoA + N-Succinyl-2-L-amino-6-oxoheptanedioate (R04365, EC 2.3.1.117). Catalysed by 2,3,4,5-tetrahydropyridine-2,6-dicarboxylate N-succinyltransferase: dapD (IOD16_01225).
L-Homocysteine => L-Methionine. 5-Methyltetrahydrofolate + L-Homocysteine <=> Tetrahydrofolate + L-Methionine (R00946, EC 2.1.1.13). Catalysed by 5-methyltetrahydrofolate--homocysteine methyltransferase: metH (IOD16_10220).
Shikimate => Shikimate 3-phosphate. ATP + Shikimate <=> ADP + Shikimate 3-phosphate (R02412, EC 2.7.1.71). Catalysed by shikimate kinase: IOD16_25455.
Shikimate 3-phosphate => 5-O-(1-Carboxyvinyl)-3-phosphoshikimate. Phosphoenolpyruvate + Shikimate 3-phosphate <=> Orthophosphate + 5-O-(1-Carboxyvinyl)-3-phosphoshikimate (R03460, EC 2.5.1.19). Catalysed by 3-phosphoshikimate 1-carboxyvinyltransferase: aroA (IOD16_32000).
5-O-(1-Carboxyvinyl)-3-phosphoshikimate => Chorismate. 5-O-(1-Carboxyvinyl)-3-phosphoshikimate <=> Chorismate + Orthophosphate (R01714, EC 4.2.3.5). Catalysed by chorismate synthase: aroC (IOD16_25460).
D-Glyceraldehyde 3-phosphate <=> 3-Phospho-D-glyceroyl phosphate. D-Glyceraldehyde 3-phosphate + Orthophosphate + NAD+ <=> 3-Phospho-D-glyceroyl phosphate + NADH + H+ (R01061, EC 1.2.1.12). Catalysed by glyceraldehyde 3-phosphate dehydrogenase (phosphorylating): gap (IOD16_25215).
2-Phospho-D-glycerate <=> Phosphoenolpyruvate. 2-Phospho-D-glycerate <=> Phosphoenolpyruvate + H2O (R00658, EC 4.2.1.11). Catalysed by enolase 1/2/3: eno (IOD16_00660), eno (IOD16_14030).
Phosphoenolpyruvate => Pyruvate. ATP + Pyruvate <=> ADP + Phosphoenolpyruvate (R00200, EC 2.7.1.40). Catalysed by pyruvate kinase: pyk (IOD16_28150).
N-(5-Phospho-D-ribosyl)anthranilate <=> 1-(2-Carboxyphenylamino)-1-deoxy-D-ribulose 5-phosphate (R03509, EC 5.3.1.24). Catalysed by phosphoribosyl isomerase A: priA.
1-(2-Carboxyphenylamino)-1-deoxy-D-ribulose 5-phosphate => Indoleglycerol phosphate. 1-(2-Carboxyphenylamino)-1-deoxy-D-ribulose 5-phosphate <=> Indoleglycerol phosphate + CO2 + H2O (R03508, EC 4.1.1.48). Catalysed by indole-3-glycerol phosphate synthase: trpC (IOD16_28230).
Indoleglycerol phosphate => L-Tryptophan. L-Serine + Indoleglycerol phosphate <=> L-Tryptophan + D-Glyceraldehyde 3-phosphate + H2O (R02722, EC 4.2.1.20). Catalysed by tryptophan synthase alpha chain: IOD16_28220.
D-Erythrose 4-phosphate + D-Fructose 6-phosphate <=> Sedoheptulose 7-phosphate + D-Glyceraldehyde 3-phosphate. Sedoheptulose 7-phosphate + D-Glyceraldehyde 3-phosphate <=> D-Erythrose 4-phosphate + D-Fructose 6-phosphate (R08575, EC 2.2.1.2). Catalysed by transaldolase: tal (IOD16_25140).
D-Xylulose 5-phosphate <=> D-Ribulose 5-phosphate. D-Ribulose 5-phosphate <=> D-Xylulose 5-phosphate (R01529, EC 5.1.3.1). Catalysed by ribulose-phosphate 3-epimerase: rpe (IOD16_25305).
D-Fructose 1,6-bisphosphate <=> D-Glyceraldehyde 3-phosphate. D-Fructose 1,6-bisphosphate <=> Glycerone phosphate + D-Glyceraldehyde 3-phosphate (R01068, EC 4.1.2.13). Catalysed by fructose-bisphosphate aldolase, class II: fbaA (IOD16_35545).
(R)-2-Methylmalate => 2-Methylmaleate. (R)-2-Methylmalate <=> 2-Methylmaleate + H2O (R03896, EC 4.2.1.35). Catalysed by 3-isopropylmalate/(R)-2-methylmalate dehydratase large subunit: leuC (IOD16_29835); 3-isopropylmalate/(R)-2-methylmalate dehydratase small subunit: leuD (IOD16_29830).
2-Methylmaleate => D-erythro-3-Methylmalate. 2-Methylmaleate + H2O <=> D-erythro-3-Methylmalate (R03898, EC 4.2.1.35). Catalysed by 3-isopropylmalate/(R)-2-methylmalate dehydratase large subunit: leuC; 3-isopropylmalate/(R)-2-methylmalate dehydratase small subunit: leuD.
Prephenate => Phenylpyruvate. Prephenate <=> Phenylpyruvate + H2O + CO2 (R01373, EC 4.2.1.51). Catalysed by prephenate dehydratase: pheA (IOD16_37245).
L-Arogenate => L-Phenylalanine. L-Arogenate <=> L-Phenylalanine + H2O + CO2 (R00691, EC 4.2.1.51). Catalysed by prephenate dehydratase: pheA.
O-Acetyl-L-serine + Hydrogen sulfide => L-Cysteine. O-Acetyl-L-serine + Hydrogen sulfide <=> L-Cysteine + Acetate (R00897, EC 2.5.1.47). Catalysed by cysteine synthase: IOD16_34320.
3-Methyl-2-oxobutanoic acid => alpha-Isopropylmalate. alpha-Isopropylmalate + CoA <=> Acetyl-CoA + 3-Methyl-2-oxobutanoic acid + H2O (R01213, EC 2.3.3.13). Catalysed by 2-isopropylmalate synthase: IOD16_29880, leuA (IOD16_37850).
alpha-Isopropylmalate => (2R,3S)-3-Isopropylmalate. (2R,3S)-3-Isopropylmalate <=> alpha-Isopropylmalate (R10170, EC 4.2.1.33). Catalysed by 3-isopropylmalate/(R)-2-methylmalate dehydratase large subunit: leuC; 3-isopropylmalate/(R)-2-methylmalate dehydratase small subunit: leuD.
L-Aspartate => L-Asparagine. ATP + L-Aspartate + L-Glutamine + H2O <=> AMP + Diphosphate + L-Asparagine + L-Glutamate (R00578, EC 6.3.5.4). Catalysed by asparagine synthase (glutamine-hydrolysing): asnB (IOD16_04880).
L-Glutamate => L-Glutamine. ATP + L-Glutamate + Ammonia <=> ADP + Orthophosphate + L-Glutamine (R00253, EC 6.3.1.2). Catalysed by glutamine synthetase: IOD16_02045.
L-Glutamine => L-Glutamate. 2 L-Glutamate + NADP+ <=> L-Glutamine + 2-Oxoglutarate + NADPH + H+ (R00114, EC 1.4.1.13). Catalysed by glutamate synthase (NADPH) large chain: gltB (IOD16_20960), gltB (IOD16_28180).
(S)-1-Pyrroline-5-carboxylate => L-Proline. L-Proline + NAD+ <=> (S)-1-Pyrroline-5-carboxylate + NADH + H+ (R01248, EC 1.5.1.2). Catalysed by pyrroline-5-carboxylate reductase: proC.
O-Phospho-L-serine => L-Cysteine. O-Phospho-L-serine + Hydrogen sulfide <=> L-Cysteine + Orthophosphate (R07274, EC 2.5.1.47). Catalysed by cysteine synthase: IOD16_34320.
L-Histidinol => L-Histidine. L-Histidinol + 2 NAD+ + H2O <=> L-Histidine + 2 NADH + 2 H+ (R01158, EC 1.1.1.23). Catalysed by histidinol dehydrogenase: hisD.

## Modules complete in this genome
Valine/isoleucine biosynthesis, pyruvate => valine / 2-oxobutanoate => isoleucine (M00019)
Histidine biosynthesis, PRPP => histidine (M00026)
Ornithine biosynthesis, glutamate => ornithine (M00028)
Citrate cycle, first carbon oxidation, oxaloacetate => 2-oxoglutarate (M00010)
Glycolysis, core module involving three-carbon compounds (M00002)
Pentose phosphate pathway, non-oxidative phase, fructose-6P => ribose-5P (M00007)
Proline biosynthesis, glutamate => proline (M00015)
Lysine biosynthesis, succinyl-DAP pathway, aspartate => lysine (M00016)
Isoleucine biosynthesis, threonine => 2-oxobutanoate => isoleucine (M00570)
Leucine biosynthesis, 2-oxoisovalerate => 2-oxoisocaproate (M00432)
Arginine biosynthesis, ornithine => arginine (M00844)
